One subsystem of KBase model GCF_000953655.1, a genome-scale metabolic model of Legionella hackeliae: 5 reactions and 4 genes.
The model file names no subsystems; reactions are grouped by the subsystem or pathway that their identifiers have in BiGG, VMH, KEGG or MetaCyc, so a group may be only a fragment of its pathway.

1. L-Cysteine hydrogen-sulfide-lyase (deaminating; pyruvate-forming), EC 4.1.99.1, 4.4.1.1, 4.4.1.28
   H2O + L-Cysteine -> NH3 + Pyruvate + H+ + H2S  (cytosol)
   Genes: LHA_RS09580

2. S-Adenosyl-L-homocysteine hydrolase, EC 3.3.1.1
   H2O + S-Adenosyl-homocysteine <-> Homocysteine + Adenosine  (cytosol)
   Genes: LHA_RS03125

3. 5-Methyltetrahydrofolate:L-homocysteine S-methyltransferase, EC 2.1.1.13
   Homocysteine + 5-Methyltetrahydrofolate -> L-Methionine + Tetrahydrofolate  (cytosol)

4. ATP:L-methionine S-adenosyltransferase, EC 2.5.1.6
   H2O + ATP + L-Methionine -> Phosphate + PPi + S-Adenosyl-L-methionine + H+  (cytosol)
   Genes: LHA_RS03120

5. L-methionine:oxidized-thioredoxin S-oxidoreductase, EC 1.8.4.13, 1.8.4.14
   H2O + L-Methionine + trdox <-> L-Methionine S-oxide + trdrd  (cytosol)
   Genes: LHA_RS00435

Subsystem: Cysteine and methionine metabolism